# Protein processing in endoplasmic reticulum - Actinoplanes sp. OR16
KEGG pathway acte04141
Organism: Actinoplanes sp. OR16 (Prokaryotes > Bacteria > Actinomycetota > Actinoplanes)
Derived from the reference map by orthology, which does not show that the pathway is active here.
Only part of this genome's gene assignments is listed here.
Class: Genetic Information Processing > Folding, sorting and degradation

Genes
  ACTI_21560: molecular chaperone HtpG [K04079]
  htpG (ACTI_75630): (GenBank) chaperone protein HtpG [K04079]
  ACTI_77650: transitional endoplasmic reticulum ATPase [K13525]
  ACTI_06890: hypothetical protein [K13993]
  ACTI_56410: heat-shock protein Hsp20 [K13993]
  ACTI_73150: hypothetical protein [K13993]
